Pathway: Microbial metabolism in diverse environments - Amycolatopsis keratiniphila (part 1 of 3)
KEGG pathway aoi01120
Organism: Amycolatopsis keratiniphila (Prokaryotes > Bacteria > Actinomycetota > Amycolatopsis)
Derived from the reference map by orthology, which does not show that the pathway is active here.
Class: Pathway map

Pentose phosphate pathway (Pentose phosphate cycle) (module M00004, complete in this genome):
Step 1: beta-D-Glucose 6-phosphate <=> D-Glucono-1,5-lactone 6-phosphate. beta-D-Glucose 6-phosphate + NADP+ <=> D-Glucono-1,5-lactone 6-phosphate + NADPH + H+ (R02736, EC 1.1.1.363, 1.1.1.49). Catalysed by glucose-6-phosphate 1-dehydrogenase: zwf (AORI_2793). Alternatively: beta-D-Glucose 6-phosphate + NAD+ <=> D-Glucono-1,5-lactone 6-phosphate + NADH + H+ (R10907, EC 1.1.1.363). Catalysed by glucose-6-phosphate 1-dehydrogenase: zwf.
Step 2: D-Glucono-1,5-lactone 6-phosphate <=> 6-Phospho-D-gluconate. D-Glucono-1,5-lactone 6-phosphate + H2O <=> 6-Phospho-D-gluconate (R02035, EC 3.1.1.31). Catalysed by 6-phosphogluconolactonase: devB (AORI_2791); 6-phosphogluconolactonase: pgl (AORI_3662), AORI_5081.
Step 3: 6-Phospho-D-gluconate <=> D-Ribulose 5-phosphate. 6-Phospho-D-gluconate + NADP+ <=> D-Ribulose 5-phosphate + CO2 + NADPH + H+ (R01528, EC 1.1.1.44). Catalysed by 6-phosphogluconate dehydrogenase: gnd (AORI_0003), gnd (AORI_0412). Alternatively: 6-Phospho-D-gluconate + NAD+ <=> D-Ribulose 5-phosphate + CO2 + NADH + H+ (R10221, EC 1.1.1.343). Catalysed by 6-phosphogluconate dehydrogenase: gnd.
Step 4: D-Ribulose 5-phosphate <=> D-Xylulose 5-phosphate (R01529, EC 5.1.3.1). Catalysed by ribulose-phosphate 3-epimerase: rpe (AORI_2761).
Step 5: From the product of step 3: D-Ribulose 5-phosphate <=> D-Ribose 5-phosphate. D-Ribose 5-phosphate <=> D-Ribulose 5-phosphate (R01056, EC 5.3.1.6). Catalysed by ribose 5-phosphate isomerase B: rpiB (AORI_1928), rpiB (AORI_6417), rpiB (AORI_7455).
Step 6: D-Ribose 5-phosphate + D-Xylulose 5-phosphate <=> Sedoheptulose 7-phosphate + D-Glyceraldehyde 3-phosphate. Sedoheptulose 7-phosphate + D-Glyceraldehyde 3-phosphate <=> D-Ribose 5-phosphate + D-Xylulose 5-phosphate (R01641, EC 2.2.1.1). Catalysed by transketolase: tktA (AORI_2796), tktA (AORI_5659), tktA (AORI_5660).
Step 7: Sedoheptulose 7-phosphate + D-Glyceraldehyde 3-phosphate <=> D-Erythrose 4-phosphate + D-Fructose 6-phosphate (R08575, EC 2.2.1.2). Catalysed by transaldolase: talA (AORI_2795).
Step 8: D-Erythrose 4-phosphate + D-Xylulose 5-phosphate <=> D-Fructose 6-phosphate + D-Glyceraldehyde 3-phosphate. D-Fructose 6-phosphate + D-Glyceraldehyde 3-phosphate <=> D-Erythrose 4-phosphate + D-Xylulose 5-phosphate (R01067, EC 2.2.1.1). Catalysed by transketolase: tktA.
Step 9: D-Fructose 6-phosphate <=> alpha-D-Glucose 6-phosphate. alpha-D-Glucose 6-phosphate <=> D-Fructose 6-phosphate (R13199, EC 5.3.1.9). Catalysed by glucose-6-phosphate isomerase: pgi (AORI_2794).
Step 10: alpha-D-Glucose 6-phosphate <=> beta-D-Glucose 6-phosphate (R02739, EC 5.3.1.9). Catalysed by glucose-6-phosphate isomerase: pgi.

Ectoine biosynthesis, aspartate => ectoine (module M00033, complete in this genome):
Step 1: L-Aspartate <=> 4-Phospho-L-aspartate. ATP + L-Aspartate <=> ADP + 4-Phospho-L-aspartate (R00480, EC 2.7.2.4). Catalysed by aspartate kinase: lysC (AORI_4036), lysC (AORI_7655).
Step 2: 4-Phospho-L-aspartate <=> L-Aspartate 4-semialdehyde. L-Aspartate 4-semialdehyde + Orthophosphate + NADP+ <=> 4-Phospho-L-aspartate + NADPH + H+ (R02291, EC 1.2.1.11). Catalysed by aspartate-semialdehyde dehydrogenase: asd (AORI_7654).
Step 3: L-Aspartate 4-semialdehyde <=> L-2,4-Diaminobutanoate. L-Glutamate + L-Aspartate 4-semialdehyde <=> 2-Oxoglutarate + L-2,4-Diaminobutanoate (R06977, EC 2.6.1.76). Catalysed by diaminobutyrate-2-oxoglutarate transaminase: ectB (AORI_4034), ectB (AORI_7382).
Step 4: L-2,4-Diaminobutanoate <=> N(gamma)-Acetyldiaminobutyrate. L-2,4-Diaminobutanoate + Acetyl-CoA <=> N(gamma)-Acetyldiaminobutyrate + CoA (R06978, EC 2.3.1.178). Catalysed by L-2,4-diaminobutyric acid acetyltransferase: ectA (AORI_7383).
Step 5: N(gamma)-Acetyldiaminobutyrate <=> Ectoine. N(gamma)-Acetyldiaminobutyrate <=> H2O + Ectoine (R06979, EC 4.2.1.108). Catalysed by L-ectoine synthase: ectC (AORI_7381).

Entner-Doudoroff pathway, glucose-6P => glyceraldehyde-3P + pyruvate (module M00008, complete in this genome):
Step 1: beta-D-Glucose 6-phosphate <=> D-Glucono-1,5-lactone 6-phosphate. Reaction R02736 (zwf), as in step 1 of module M00004.
Step 2: D-Glucono-1,5-lactone 6-phosphate <=> 6-Phospho-D-gluconate. Reaction R02035 (devB, pgl, AORI_5081), as in step 2 of module M00004.
Step 3: 6-Phospho-D-gluconate <=> 2-Dehydro-3-deoxy-6-phospho-D-gluconate. 6-Phospho-D-gluconate <=> 2-Dehydro-3-deoxy-6-phospho-D-gluconate + H2O (R02036, EC 4.2.1.12). Catalysed by phosphogluconate dehydratase: edd (AORI_2335).
Step 4: 2-Dehydro-3-deoxy-6-phospho-D-gluconate <=> D-Glyceraldehyde 3-phosphate + Pyruvate (R05605, EC 4.1.2.14). Catalysed by 2-dehydro-3-deoxyphosphogluconate aldolase / (4S)-4-hydroxy-2-oxoglutarate aldolase: eda (AORI_2334), eda (AORI_6500).

Assimilatory sulfate reduction, sulfate => H2S (module M00176, complete in this genome):
Step 1: Sulfate <=> Adenylyl sulfate. ATP + Sulfate <=> Diphosphate + Adenylyl sulfate (R00529, EC 2.7.7.4). Catalysed by bifunctional enzyme CysN/CysC: cysN (AORI_2825); sulfate adenylyltransferase subunit 1: cysN (AORI_2038); sulfate adenylyltransferase subunit 2: cysD (AORI_2039), cysD (AORI_2826).
Step 2: Adenylyl sulfate <=> 3'-Phosphoadenylyl sulfate. ATP + Adenylyl sulfate <=> ADP + 3'-Phosphoadenylyl sulfate (R00509, EC 2.7.1.25). Catalysed by bifunctional enzyme CysN/CysC: cysN.
Step 3: 3'-Phosphoadenylyl sulfate <=> Sulfite. Thioredoxin + 3'-Phosphoadenylyl sulfate <=> Thioredoxin disulfide + Sulfite + Adenosine 3',5'-bisphosphate (R02021, EC 1.8.4.8). Catalysed by phosphoadenosine phosphosulfate reductase: cysH (AORI_2040).
Step 4: Sulfite <=> Hydrogen sulfide. Hydrogen sulfide + 6 Oxidized ferredoxin + 3 H2O <=> Sulfite + 6 Reduced ferredoxin + 6 H+ (R00859, EC 1.8.7.1). Catalysed by sulfite reductase (ferredoxin): nirA (AORI_2042).

Reductive citrate cycle (Arnon-Buchanan cycle) (module M00173, partly present):
Step 1: Acetyl-CoA <=> Pyruvate. 2 Reduced ferredoxin + Acetyl-CoA + CO2 + 2 H+ <=> 2 Oxidized ferredoxin + Pyruvate + CoA (R01196, EC 1.2.7.11). Catalysed by 2-oxoglutarate/2-oxoacid ferredoxin oxidoreductase subunit alpha: korA (AORI_0547); 2-oxoglutarate/2-oxoacid ferredoxin oxidoreductase subunit beta: korB (AORI_0546).
Step 2: Pyruvate <=> Phosphoenolpyruvate. ATP + Pyruvate + H2O <=> AMP + Phosphoenolpyruvate + Orthophosphate (R00199, EC 2.7.9.2). Catalysed by pyruvate, water dikinase: ppsA (AORI_4599).
Step 3: Phosphoenolpyruvate <=> Oxaloacetate. Reaction R00345. No gene is listed for this step.
  Alternative to steps 2-3: Pyruvate <=> Oxaloacetate. ATP + Pyruvate + HCO3- <=> ADP + Orthophosphate + Oxaloacetate (R00344, EC 6.4.1.1). Catalysed by pyruvate carboxylase: pyc (AORI_6109).
Step 4: Oxaloacetate <=> (S)-Malate. (S)-Malate + NAD+ <=> Oxaloacetate + NADH + H+ (R00342, EC 1.1.1.37). Catalysed by malate dehydrogenase: mdh (AORI_4095).
Step 5: (S)-Malate <=> Fumarate. (S)-Malate <=> Fumarate + H2O (R01082, EC 4.2.1.2). Catalysed by fumarate hydratase, class I: fumA (AORI_2548); fumarate hydratase, class II: fumC (AORI_6884).
Step 6: Fumarate <=> Succinate. Quinone + Succinate <=> Hydroquinone + Fumarate (R02164, EC 1.3.5.1). Catalysed by succinate dehydrogenase flavoprotein subunit: sdhA (AORI_0857), sdhA (AORI_2338); succinate dehydrogenase iron-sulfur subunit: sdhB (AORI_0856), sdhB (AORI_2339); succinate dehydrogenase cytochrome b subunit: sdhC (AORI_0859); succinate dehydrogenase membrane anchor subunit: sdhD (AORI_0858).
Step 7: Succinate <=> Succinyl-CoA. ATP + Succinate + CoA <=> ADP + Orthophosphate + Succinyl-CoA (R00405, EC 6.2.1.5). Catalysed by succinyl-CoA synthetase alpha subunit: sucD (AORI_0796); succinyl-CoA synthetase beta subunit: sucC (AORI_0795).
Step 8: Succinyl-CoA <=> 2-Oxoglutarate. 2 Reduced ferredoxin + Succinyl-CoA + CO2 + 2 H+ <=> 2 Oxidized ferredoxin + 2-Oxoglutarate + CoA (R01197, EC 1.2.7.11, 1.2.7.3). Catalysed by 2-oxoglutarate/2-oxoacid ferredoxin oxidoreductase subunit alpha: korA; 2-oxoglutarate/2-oxoacid ferredoxin oxidoreductase subunit beta: korB.
Step 9: 2-Oxoglutarate <=> Isocitrate. Isocitrate + NADP+ <=> 2-Oxoglutarate + CO2 + NADPH + H+ (R00267, EC 1.1.1.42). Catalysed by isocitrate dehydrogenase: icd (AORI_0837).
Step 10: Isocitrate <=> cis-Aconitate. Isocitrate <=> cis-Aconitate + H2O (R01900, EC 4.2.1.3). Catalysed by aconitate hydratase: acnA (AORI_3764).
Step 11: cis-Aconitate <=> Citrate. Citrate <=> cis-Aconitate + H2O (R01325, EC 4.2.1.3). Catalysed by aconitate hydratase: acnA.
Step 12: Citrate <=> (3S)-Citryl-CoA. Reaction R01322. No gene is listed for this step.
Step 13: (3S)-Citryl-CoA <=> Oxaloacetate + Acetyl-CoA. Reaction R00354. No gene is listed for this step.

Reductive pentose phosphate cycle (Calvin cycle) (module M00165, partly present):
Step 1: CO2 + D-Ribulose 1,5-bisphosphate <=> 3-Phospho-D-glycerate. Reaction R00024. No gene is listed for this step.
Step 2: 3-Phospho-D-glycerate <=> 3-Phospho-D-glyceroyl phosphate. ATP + 3-Phospho-D-glycerate <=> ADP + 3-Phospho-D-glyceroyl phosphate (R01512, EC 2.7.2.3). Catalysed by phosphoglycerate kinase: pgk (AORI_2786).
Step 3: 3-Phospho-D-glyceroyl phosphate <=> D-Glyceraldehyde 3-phosphate. D-Glyceraldehyde 3-phosphate + Orthophosphate + NAD+ <=> 3-Phospho-D-glyceroyl phosphate + NADH + H+ (R01061, EC 1.2.1.12). Catalysed by glyceraldehyde 3-phosphate dehydrogenase (phosphorylating): gapA (AORI_2785), gapA (AORI_4638).
Step 4: D-Glyceraldehyde 3-phosphate <=> Glycerone phosphate (R01015, EC 5.3.1.1). Catalysed by triosephosphate isomerase (TIM): tpiA (AORI_2787).
Step 5: D-Glyceraldehyde 3-phosphate + Glycerone phosphate <=> D-Fructose 1,6-bisphosphate. D-Fructose 1,6-bisphosphate <=> Glycerone phosphate + D-Glyceraldehyde 3-phosphate (R01068, EC 4.1.2.13). Catalysed by fructose-bisphosphate aldolase, class II: fbaA (AORI_5186), fbaA (AORI_7850).
Step 6: D-Fructose 1,6-bisphosphate <=> D-Fructose 6-phosphate. D-Fructose 1,6-bisphosphate + H2O <=> D-Fructose 6-phosphate + Orthophosphate (R00762, EC 3.1.3.11). Catalysed by fructose-1,6-bisphosphatase II: glpX (AORI_6881).
Step 7: D-Fructose 6-phosphate + D-Glyceraldehyde 3-phosphate <=> D-Erythrose 4-phosphate + D-Xylulose 5-phosphate. Reaction R01067 (tktA), as in step 8 of module M00004.
Step 8: D-Erythrose 4-phosphate + Glycerone phosphate <=> Sedoheptulose 1,7-bisphosphate. Sedoheptulose 1,7-bisphosphate <=> Glycerone phosphate + D-Erythrose 4-phosphate (R01829, EC 4.1.2.13). Catalysed by fructose-bisphosphate aldolase, class II: fbaA.
Step 9: From the product of step 7: D-Erythrose 4-phosphate + D-Fructose 6-phosphate <=> Sedoheptulose 7-phosphate + D-Glyceraldehyde 3-phosphate. Reaction R08575 (talA), as in step 7 of module M00004.
Step 10: From the product of step 8: Sedoheptulose 1,7-bisphosphate <=> Sedoheptulose 7-phosphate. Reaction R01845. No gene is listed for this step.
Step 11: Sedoheptulose 7-phosphate + D-Glyceraldehyde 3-phosphate <=> D-Ribose 5-phosphate + D-Xylulose 5-phosphate. Reaction R01641 (tktA), as in step 6 of module M00004.
Step 12: D-Ribose 5-phosphate <=> D-Ribulose 5-phosphate. Reaction R01056 (rpiB), as in step 5 of module M00004.
Step 13: From the product of step 11: D-Xylulose 5-phosphate <=> D-Ribulose 5-phosphate. Reaction R01529 (rpe), as in step 4 of module M00004.
Step 14: D-Ribulose 5-phosphate <=> D-Ribulose 1,5-bisphosphate. Reaction R01523. No gene is listed for this step.

Methylaspartate cycle (module M00740, partly present):
Step 1: Oxaloacetate + Acetyl-CoA <=> Citrate. Citrate + CoA <=> Acetyl-CoA + H2O + Oxaloacetate (R00351, EC 2.3.3.1). Catalysed by citrate synthase: gltA (AORI_7199), gltA (AORI_7233).
Step 2: Citrate <=> cis-Aconitate. Reaction R01325 (acnA), as in step 11 of module M00173.
Step 3: cis-Aconitate <=> Isocitrate. Reaction R01900 (acnA), as in step 10 of module M00173.
Step 4: Isocitrate <=> Oxalosuccinate. Isocitrate + NADP+ <=> Oxalosuccinate + NADPH + H+ (R01899, EC 1.1.1.42). Catalysed by isocitrate dehydrogenase: icd.
Step 5: Oxalosuccinate <=> 2-Oxoglutarate. Oxalosuccinate <=> 2-Oxoglutarate + CO2 (R00268, EC 1.1.1.42). Catalysed by isocitrate dehydrogenase: icd.
Step 6: 2-Oxoglutarate <=> L-Glutamate. L-Glutamate + NADP+ + H2O <=> 2-Oxoglutarate + Ammonia + NADPH + H+ (R00248, EC 1.4.1.13, 1.4.1.3). Catalysed by glutamate dehydrogenase (NAD(P)+): AORI_3750; glutamate synthase (NADPH) large chain: gltB (AORI_1700), gltB (AORI_5624); glutamate synthase (NADPH) small chain: gltD (AORI_1699), gltD (AORI_5623).
Step 7: L-Glutamate <=> L-threo-3-Methylaspartate. L-threo-3-Methylaspartate <=> L-Glutamate (R00262, EC 5.4.99.1). Catalysed by methylaspartate mutase sigma subunit: AORI_3154; methylaspartate mutase epsilon subunit: AORI_3155.
Step 8: L-threo-3-Methylaspartate <=> Mesaconate. Reaction R03696. No gene is listed for this step.
Step 9: Mesaconate <=> 2-Methylfumaryl-CoA. Reaction R10904. No gene is listed for this step.
Step 10: 2-Methylfumaryl-CoA <=> L-erythro-3-Methylmalyl-CoA. Reaction R05076. No gene is listed for this step.
Step 11: L-erythro-3-Methylmalyl-CoA <=> Glyoxylate. Propanoyl-CoA + Glyoxylate <=> L-erythro-3-Methylmalyl-CoA (R00934, EC 4.1.3.24). Catalysed by malyl-CoA/(S)-citramalyl-CoA lyase: mcl (AORI_0068).
Step 12: Glyoxylate + Acetyl-CoA <=> L-Malyl-CoA. L-Malyl-CoA <=> Acetyl-CoA + Glyoxylate (R00473, EC 4.1.3.24). Catalysed by malyl-CoA/(S)-citramalyl-CoA lyase: mcl.
Step 13: L-Malyl-CoA <=> (S)-Malate. Reaction R10612. No gene is listed for this step.
Step 14: (S)-Malate <=> Oxaloacetate. Reaction R00342 (mdh), as in step 4 of module M00173.

Phenylacetate degradation, phenylaxetate => acetyl-CoA/succinyl-CoA (module M00878, partly present):
Step 1: Phenylacetic acid <=> Phenylacetyl-CoA. ATP + Phenylacetic acid + CoA <=> AMP + Diphosphate + Phenylacetyl-CoA (R02539, EC 6.2.1.30). Catalysed by phenylacetate-CoA ligase: paaK (AORI_1645).
Step 2: Phenylacetyl-CoA <=> 2-(1,2-Epoxy-1,2-dihydrophenyl)acetyl-CoA. Phenylacetyl-CoA + Oxygen + NADPH + H+ <=> 2-(1,2-Epoxy-1,2-dihydrophenyl)acetyl-CoA + H2O + NADP+ (R09838, EC 1.14.13.149). Catalysed by ring-1,2-phenylacetyl-CoA epoxidase subunit PaaA: paaA (AORI_1648); ring-1,2-phenylacetyl-CoA epoxidase subunit PaaB: paaB (AORI_1649); ring-1,2-phenylacetyl-CoA epoxidase subunit PaaC: paaC (AORI_1650); ring-1,2-phenylacetyl-CoA epoxidase subunit PaaD: paaD (AORI_1651); ring-1,2-phenylacetyl-CoA epoxidase subunit PaaE: paaE (AORI_1652).
Step 3: 2-(1,2-Epoxy-1,2-dihydrophenyl)acetyl-CoA <=> 2-Oxepin-2(3H)-ylideneacetyl-CoA (R09837, EC 5.3.3.18). Catalysed by 2-(1,2-epoxy-1,2-dihydrophenyl)acetyl-CoA isomerase: paaG (AORI_1045), paaG (AORI_2881), paaG (AORI_7171).
Step 4: 2-Oxepin-2(3H)-ylideneacetyl-CoA <=> 3-Oxo-5,6-dehydrosuberyl-CoA semialdehyde. 2-Oxepin-2(3H)-ylideneacetyl-CoA + H2O <=> 3-Oxo-5,6-dehydrosuberyl-CoA semialdehyde (R09836, EC 3.3.2.12). Catalysed by oxepin-CoA hydrolase / 3-oxo-5,6-dehydrosuberyl-CoA semialdehyde dehydrogenase: paaZ (AORI_1647).
Step 5: 3-Oxo-5,6-dehydrosuberyl-CoA semialdehyde <=> 3-Oxo-5,6-dehydrosuberyl-CoA. 3-Oxo-5,6-dehydrosuberyl-CoA semialdehyde + NADP+ + H2O <=> 3-Oxo-5,6-dehydrosuberyl-CoA + NADPH + H+ (R09820, EC 1.2.1.91). Catalysed by oxepin-CoA hydrolase / 3-oxo-5,6-dehydrosuberyl-CoA semialdehyde dehydrogenase: paaZ.
Step 6: 3-Oxo-5,6-dehydrosuberyl-CoA <=> 5-Carboxy-2-pentenoyl-CoA. 3-Oxo-5,6-dehydrosuberyl-CoA + CoA <=> 5-Carboxy-2-pentenoyl-CoA + Acetyl-CoA (R09839, EC 2.3.1.223). Catalysed by 2-(1,2-epoxy-1,2-dihydrophenyl)acetyl-CoA isomerase: paaG.
Step 7: 5-Carboxy-2-pentenoyl-CoA <=> (3S)-3-Hydroxyadipyl-CoA. 5-Carboxy-2-pentenoyl-CoA + H2O <=> (3S)-3-Hydroxyadipyl-CoA (R06942, EC 4.2.1.17). Catalysed by enoyl-CoA hydratase: paaG (AORI_0548), paaG (AORI_6319); 3-hydroxyacyl-CoA dehydrogenase / enoyl-CoA hydratase / 3-hydroxybutyryl-CoA epimerase: fadJ (AORI_6726).
Step 8: (3S)-3-Hydroxyadipyl-CoA <=> 3-Oxoadipyl-CoA. (3S)-3-Hydroxyadipyl-CoA + NAD+ <=> 3-Oxoadipyl-CoA + NADH + H+ (R06941, EC 1.1.1.157, 1.1.1.35). Catalysed by 3-hydroxybutyryl-CoA dehydrogenase: paaH (AORI_6526), paaH (AORI_7704), paaH (AORI_7769); 3-hydroxyacyl-CoA dehydrogenase / enoyl-CoA hydratase / 3-hydroxybutyryl-CoA epimerase: fadJ.
Step 9: 3-Oxoadipyl-CoA <=> Succinyl-CoA. Succinyl-CoA + Acetyl-CoA <=> CoA + 3-Oxoadipyl-CoA (R00829, EC 2.3.1.16). Catalysed by acetyl-CoA acyltransferase: atoB (AORI_2503), atoB (AORI_2527), ltp1 (AORI_1284), fadA (AORI_2618), fadA (AORI_3879).

Lysine degradation, bacteria, L-lysine => glutarate => succinate/acetyl-CoA (module M00957, partly present):
Step 1: L-Lysine <=> 5-Aminopentanamide. L-Lysine + Oxygen <=> 5-Aminopentanamide + CO2 + H2O (R00449, EC 1.13.12.2). Catalysed by lysine 2-monooxygenase: AORI_2933, AORI_4877.
Step 2: 5-Aminopentanamide <=> 5-Aminopentanoate. 5-Aminopentanamide + H2O <=> 5-Aminopentanoate + Ammonia (R02273, EC 3.5.1.30). Catalysed by 5-aminopentanamidase: AORI_4878.
Step 3: 5-Aminopentanoate <=> 5-Oxopentanoate. 5-Aminopentanoate + 2-Oxoglutarate <=> 5-Oxopentanoate + L-Glutamate (R02274, EC 2.6.1.48). Catalysed by 4-aminobutyrate aminotransferase / (S)-3-amino-2-methylpropionate transaminase / 5-aminovalerate transaminase: gabT (AORI_1194).
Step 4: 5-Oxopentanoate <=> Glutarate. 5-Oxopentanoate + NAD+ + H2O <=> Glutarate + NADH + H+ (R02401, EC 1.2.1.20). Catalysed by succinate-semialdehyde dehydrogenase / glutarate-semialdehyde dehydrogenase: gabD (AORI_2437), gabD (AORI_3361), gabD (AORI_6710).
Step 5: Glutarate + 2-Oxoglutarate <=> (S)-2-Hydroxyglutarate + Succinate. Reaction R12216. No gene is listed for this step.
Step 6: (S)-2-Hydroxyglutarate <=> 2-Oxoglutarate. (S)-2-Hydroxyglutarate + Quinone <=> 2-Oxoglutarate + Hydroquinone (R12217, EC 1.1.5.13). Catalysed by (S)-2-hydroxyglutarate dehydrogenase: mqo (AORI_0193).
Step 7: From the product of step 4: Glutarate <=> Glutaryl-CoA. Reaction R13035. No gene is listed for this step.
Step 8: Glutaryl-CoA <=> Crotonoyl-CoA. Glutaryl-CoA + Electron-transferring flavoprotein <=> Crotonoyl-CoA + Reduced electron-transferring flavoprotein + CO2 (R02488, EC 1.3.8.6). Catalysed by glutaryl-CoA dehydrogenase: gcdH (AORI_2195), gcdH (AORI_5656).
Step 9: Crotonoyl-CoA <=> (S)-3-Hydroxybutanoyl-CoA. (S)-3-Hydroxybutanoyl-CoA <=> Crotonoyl-CoA + H2O (R03026, EC 4.2.1.17). Catalysed by enoyl-CoA hydratase: paaG; 3-hydroxyacyl-CoA dehydrogenase / enoyl-CoA hydratase / 3-hydroxybutyryl-CoA epimerase: fadJ.
Step 10: (S)-3-Hydroxybutanoyl-CoA <=> Acetoacetyl-CoA. (S)-3-Hydroxybutanoyl-CoA + NAD+ <=> Acetoacetyl-CoA + NADH + H+ (R01975, EC 1.1.1.35). Catalysed by 3-hydroxyacyl-CoA dehydrogenase / enoyl-CoA hydratase / 3-hydroxybutyryl-CoA epimerase: fadJ.
Step 11: Acetoacetyl-CoA <=> Acetyl-CoA. 2 Acetyl-CoA <=> CoA + Acetoacetyl-CoA (R00238, EC 2.3.1.16, 2.3.1.9). Catalysed by acetyl-CoA C-acetyltransferase: atoB, atoB (AORI_2531), atoB (AORI_6354), atoB (AORI_6613), atoB (AORI_6727), atoB (AORI_6933), atoB (AORI_7976); acetyl-CoA acyltransferase: atoB, ltp1, fadA.

F420 biosynthesis, archaea (module M00378, partly present):
Step 1: 5-Amino-6-(1-D-ribitylamino)uracil <=> 5-Amino-5-(4-hydroxybenzyl)-6-(D-ribitylimino)-5,6-dihydrouracil. 5-Amino-6-(1-D-ribitylamino)uracil + L-Tyrosine + S-Adenosyl-L-methionine <=> 5-Amino-5-(4-hydroxybenzyl)-6-(D-ribitylimino)-5,6-dihydrouracil + Iminoglycine + L-Methionine + 5'-Deoxyadenosine (R12161, EC 2.5.1.147). Catalysed by FO synthase: fbiC (AORI_1815).
Step 2: 5-Amino-5-(4-hydroxybenzyl)-6-(D-ribitylimino)-5,6-dihydrouracil <=> 7,8-Didemethyl-8-hydroxy-5-deazariboflavin. 5-Amino-5-(4-hydroxybenzyl)-6-(D-ribitylimino)-5,6-dihydrouracil + S-Adenosyl-L-methionine <=> 7,8-Didemethyl-8-hydroxy-5-deazariboflavin + Ammonia + L-Methionine + 5'-Deoxyadenosine (R12162, EC 4.3.1.32). Catalysed by FO synthase: fbiC.
Step 3: New starting compound: (2S)-2-Phospholactate <=> (2S)-Lactyl-2-diphospho-5'-guanosine. (2S)-2-Phospholactate + GTP <=> (2S)-Lactyl-2-diphospho-5'-guanosine + Diphosphate (R09397, EC 2.7.7.68). Catalysed by 2-phospho-L-lactate/phosphoenolpyruvate guanylyltransferase: AORI_6141.
Step 4: (2S)-Lactyl-2-diphospho-5'-guanosine + 7,8-Didemethyl-8-hydroxy-5-deazariboflavin <=> Coenzyme F420-0. 7,8-Didemethyl-8-hydroxy-5-deazariboflavin + (2S)-Lactyl-2-diphospho-5'-guanosine <=> Coenzyme F420-0 + GMP (R09398, EC 2.7.8.28). Catalysed by LPPG:FO 2-phospho-L-lactate transferase: cofD (AORI_1010).
Step 5: Coenzyme F420-0 <=> Coenzyme F420-1. Coenzyme F420-0 + GTP + L-Glutamate <=> Coenzyme F420-1 + GDP + Orthophosphate (R09399, EC 6.3.2.31). Catalysed by dehydro coenzyme F420 reductase / coenzyme F420-0:L-glutamate ligase / coenzyme F420-1:gamma-L-glutamate ligase: cofE (AORI_1009).
Step 6: Coenzyme F420-1 <=> Coenzyme F420. Coenzyme F420-1 + GTP + L-Glutamate <=> Coenzyme F420 + GDP + Orthophosphate (R09400, EC 6.3.2.34). Catalysed by dehydro coenzyme F420 reductase / coenzyme F420-0:L-glutamate ligase / coenzyme F420-1:gamma-L-glutamate ligase: cofE.

Homoprotocatechuate degradation, homoprotocatechuate => 2-oxohept-3-enedioate (module M00533, partly present):
Step 1: 3,4-Dihydroxyphenylacetate <=> 2-Hydroxy-5-carboxymethylmuconate semialdehyde. Reaction R03303. No gene is listed for this step.
Step 2: 2-Hydroxy-5-carboxymethylmuconate semialdehyde <=> 5-Carboxymethyl-2-hydroxymuconate. 2-Hydroxy-5-carboxymethylmuconate semialdehyde + NAD+ + H2O <=> 5-Carboxymethyl-2-hydroxymuconate + NADH + H+ (R04418, EC 1.2.1.60). Catalysed by 5-carboxymethyl-2-hydroxymuconic-semialdehyde dehydrogenase: hpaE (AORI_4295).
Step 3: 5-Carboxymethyl-2-hydroxymuconate <=> 5-Carboxy-2-oxohept-3-enedioate. Reaction R04379. No gene is listed for this step.
Step 4: 5-Carboxy-2-oxohept-3-enedioate <=> 2-Hydroxyhepta-2,4-dienedioate. 5-Carboxy-2-oxohept-3-enedioate <=> 2-Hydroxyhepta-2,4-dienedioate + CO2 (R04380, EC 4.1.1.68). Catalysed by 5-oxopent-3-ene-1,2,5-tricarboxylate decarboxylase / 2-hydroxyhepta-2,4-diene-1,7-dioate isomerase: AORI_4293.
Step 5: 2-Hydroxyhepta-2,4-dienedioate <=> 2-Oxohept-3-enedioate. 2-Oxohept-3-enedioate <=> 2-Hydroxyhepta-2,4-dienedioate (R04134, EC 5.3.3.-). Catalysed by 5-oxopent-3-ene-1,2,5-tricarboxylate decarboxylase / 2-hydroxyhepta-2,4-diene-1,7-dioate isomerase: AORI_4293.

Nicotinate degradation, nicotinate => fumarate (module M00622, partly present):
Step 1: Nicotinate <=> 6-Hydroxynicotinate. Reaction R09473. No gene is listed for this step.
Step 2: 6-Hydroxynicotinate <=> 2,5-Dihydroxypyridine. Reaction R08764. No gene is listed for this step.
Step 3: 2,5-Dihydroxypyridine <=> N-Formylmaleamic acid. 2,5-Dihydroxypyridine + Oxygen <=> N-Formylmaleamic acid (R09125, EC 1.13.11.9). Catalysed by 2,5-dihydroxypyridine 5,6-dioxygenase: AORI_4776.
Step 4: N-Formylmaleamic acid <=> Maleamate. N-Formylmaleamic acid + H2O <=> Maleamate + Formate (R09126, EC 3.5.1.106). Catalysed by N-formylmaleamate deformylase: AORI_4768.
Step 5: Maleamate <=> Maleic acid. Reaction R03540. No gene is listed for this step.
Step 6: Maleic acid <=> Fumarate (R01087, EC 5.2.1.1). Catalysed by maleate isomerase: AORI_4775, AORI_5999, AORI_6705.

Catechol ortho-cleavage, catechol => 3-oxoadipate (module M00568, partly present):
Step 1: Catechol <=> cis,cis-Muconate. Catechol + Oxygen <=> cis,cis-Muconate (R00817, EC 1.13.11.1). Catalysed by catechol 1,2-dioxygenase: catA (AORI_4004).
Step 2: cis,cis-Muconate <=> (S)-5-Oxo-2,5-dihydrofuran-2-acetate. Reaction R06989. No gene is listed for this step.
Step 3: (S)-5-Oxo-2,5-dihydrofuran-2-acetate <=> 2-Oxo-2,3-dihydrofuran-5-acetate (R06990, EC 5.3.3.4). Catalysed by muconolactone D-isomerase: catC (AORI_4005).
Step 4: 2-Oxo-2,3-dihydrofuran-5-acetate <=> 3-Oxoadipate. 2-Oxo-2,3-dihydrofuran-5-acetate + H2O <=> 3-Oxoadipate (R02991, EC 3.1.1.24). Catalysed by 3-oxoadipate enol-lactonase: AORI_3763, pcaD (AORI_6018).

Assimilatory nitrate reduction, nitrate => ammonia (module M00531, partly present):
Step 1: Nitrate <=> Nitrite. Nitrite + Acceptor + H2O <=> Nitrate + Reduced acceptor (R00798, EC 1.7.99.-). Catalysed by assimilatory nitrate reductase electron transfer subunit: nirB (AORI_1111); assimilatory nitrate reductase catalytic subunit: AORI_1110.
Step 2: Nitrite <=> Ammonia. Ammonia + 3 NAD+ + 2 H2O <=> Nitrite + 3 NADH + 3 H+ (R00787, EC 1.7.1.15). Catalysed by nitrite reductase (NADH) large subunit: nirB (AORI_1113); nitrite reductase (NADH) small subunit: nirD (AORI_1114).

Further reactions:
  Acetyl-CoA <=> Malonyl-CoA. ATP + Acetyl-CoA + HCO3- <=> ADP + Orthophosphate + Malonyl-CoA (R00742, EC 6.4.1.2). Catalysed by acetyl-CoA/propionyl-CoA/long-chain acyl-CoA carboxylase, biotin carboxylase, biotin carboxyl carrier protein: bccA (AORI_0928).
  3-Hydroxypropionyl-CoA <=> Propenoyl-CoA. 3-Hydroxypropionyl-CoA <=> Propenoyl-CoA + H2O (R03045, EC 4.2.1.17). Catalysed by enoyl-CoA hydratase: paaG; 3-hydroxyacyl-CoA dehydrogenase / enoyl-CoA hydratase / 3-hydroxybutyryl-CoA epimerase: fadJ.
  Propanoyl-CoA <=> (S)-Methylmalonyl-CoA. ATP + Propanoyl-CoA + HCO3- <=> ADP + Orthophosphate + (S)-Methylmalonyl-CoA (R01859, EC 6.4.1.3). Catalysed by propionyl-CoA carboxylase beta subunit: pccB (AORI_3407); acetyl-CoA/propionyl-CoA/long-chain acyl-CoA carboxylase, biotin carboxylase, biotin carboxyl carrier protein: bccA; propionyl-CoA/long-chain acyl-CoA carboxylase carboxyl transferase subunit: pccB (AORI_0940); acyl-CoA carboxylase epsilon subunit: AORI_0939.
  (S)-Methylmalonyl-CoA <=> (R)-Methylmalonyl-CoA. (R)-Methylmalonyl-CoA <=> (S)-Methylmalonyl-CoA (R02765, EC 5.1.99.1). Catalysed by methylmalonyl-CoA/ethylmalonyl-CoA epimerase: AORI_6355.
  (R)-Methylmalonyl-CoA <=> Succinyl-CoA (R00833, EC 5.4.99.2). Catalysed by methylmalonyl-CoA mutase: AORI_0909, AORI_0910.
  3-Methylfumaryl-CoA <=> (3S)-Citramalyl-CoA. 3-Methylfumaryl-CoA + H2O <=> (3S)-Citramalyl-CoA (R09282, EC 4.2.1.153). Catalysed by 3-methylfumaryl-CoA hydratase: meh (AORI_4918).
  (3S)-Citramalyl-CoA <=> Acetyl-CoA + Pyruvate (R00237, EC 4.1.3.25). Catalysed by malyl-CoA/(S)-citramalyl-CoA lyase: mcl.
  2-Hydroxymuconate <=> gamma-Oxalocrotonate (R03966, EC 5.3.2.6). Catalysed by 4-oxalocrotonate tautomerase: AORI_7640.
  gamma-Oxalocrotonate <=> 2-Hydroxy-2,4-pentadienoate. gamma-Oxalocrotonate <=> 2-Hydroxy-2,4-pentadienoate + CO2 (R02602, EC 4.1.1.77). Catalysed by 2-oxo-3-hexenedioate decarboxylase: AORI_7401.
  2-Hydroxy-2,4-pentadienoate <=> 4-Hydroxy-2-oxopentanoate. 2-Hydroxy-2,4-pentadienoate + H2O <=> 4-Hydroxy-2-oxopentanoate (R02601, EC 4.2.1.80). Catalysed by 2-keto-4-pentenoate hydratase: mhpD (AORI_7402).
  4-Hydroxy-2-oxopentanoate <=> Pyruvate + Acetaldehyde. Acetaldehyde + Pyruvate <=> 4-Hydroxy-2-oxopentanoate (R00750, EC 4.1.3.39). Catalysed by 4-hydroxy 2-oxovalerate aldolase: mhpE (AORI_3691).
  Acetaldehyde <=> Acetyl-CoA. Acetaldehyde + CoA + NAD+ <=> Acetyl-CoA + NADH + H+ (R00228, EC 1.2.1.10). Catalysed by acetaldehyde dehydrogenase: mhpF (AORI_3690).
  2-Hydroxy-5-methyl-cis,cis-muconate <=> 2-Oxo-5-methyl-cis-muconate (R05389, EC 5.3.2.6). Catalysed by 4-oxalocrotonate tautomerase: AORI_7640.
  2-Oxo-5-methyl-cis-muconate <=> 2-Hydroxy-cis-hex-2,4-dienoate. 2-Oxo-5-methyl-cis-muconate <=> 2-Hydroxy-cis-hex-2,4-dienoate + CO2 (R05374, EC 4.1.1.77). Catalysed by 2-oxo-3-hexenedioate decarboxylase: AORI_7401.
  (2S)-Ethylmalonyl-CoA <=> (2R)-Ethylmalonyl-CoA (R09979, EC 5.1.99.1). Catalysed by methylmalonyl-CoA/ethylmalonyl-CoA epimerase: AORI_6355.
  (2R)-Ethylmalonyl-CoA <=> (2S)-Methylsuccinyl-CoA (R09292, EC 5.4.99.63). Catalysed by ethylmalonyl-CoA mutase: ecm (AORI_6548).
  L-Lysine <=> D-Lysine (R00460, EC 5.1.1.10). Catalysed by amino-acid racemase: AORI_6491.
  Glycine <=> L-Serine. 5,10-Methylenetetrahydrofolate + Glycine + H2O <=> Tetrahydrofolate + L-Serine (R00945, EC 2.1.2.1). Catalysed by glycine hydroxymethyltransferase: glyA (AORI_6059), glyA (AORI_7527).
  Hydroxypyruvate <=> D-Glycerate. D-Glycerate + NAD+ <=> Hydroxypyruvate + NADH + H+ (R01388, EC 1.1.1.26). Catalysed by glyoxylate reductase: AORI_6028.
